Cardiolipin Biosynthesis CL(i-12:0/a-15:0/18:2(9Z,11Z)/a-15:0) (SMP0049769, PW050677)

Organism: Homo sapiens
Category: Disease

Reactions and transport:
1. NADH + Dihydroxyacetone phosphate + Hydrogen Ion => NAD + Glycerol 3-phosphate; catalysed by Glycerol-3-phosphate dehydrogenase [NAD(+)], cytoplasmic (GPD1)
2. Isododecanoyl-CoA + Glycerol 3-phosphate => Coenzyme A + LPA(i-12:0/0:0); catalysed by Glycerol-3-phosphate acyltransferase 1, mitochondrial (GPAM)
3. LPA(i-12:0/0:0) + Anteisopentadecanoyl-CoA => Coenzyme A + PA(i-12:0/a-15:0); catalysed by 1-acyl-sn-glycerol-3-phosphate acyltransferase epsilon (AGPAT5)
4. Cytidine triphosphate + PA(i-12:0/a-15:0) => CDP-DG(i-12:0/a-15:0) + Pyrophosphate; catalysed by Phosphatidate cytidylyltransferase 2 (CDS2); EC 2.7.7.41
5. CDP-DG(i-12:0/a-15:0) + Glycerol 3-phosphate => Cytidine monophosphate + PGP(i-12:0/a-15:0); catalysed by CDP-diacylglycerol--glycerol-3-phosphate 3-phosphatidyltransferase, mitochondrial (PGS1); EC 2.7.8.5
6. Water + PGP(i-12:0/a-15:0) => PG(i-12:0/a-15:0) + Phosphate; catalysed by Phosphatidylglycerophosphatase and protein-tyrosine phosphatase 1 (PTPMT1)
7. PG(i-12:0/a-15:0) + CDP-DG(18:2(9Z,11Z)/a-15:0) => Cytidine monophosphate + CL(i-12:0/a-15:0/18:2(9Z,11Z)/a-15:0); catalysed by Cardiolipin synthase (CRLS1)

Linked pathways:
Glycolysis via Dihydroxyacetone phosphate

Proteins:
Phosphatidate cytidylyltransferase 2 (CDS2, O95674); Cardiolipin synthase (CRLS1, Q9UJA2); CDP-diacylglycerol--glycerol-3-phosphate 3-phosphatidyltransferase, mitochondrial (PGS1, Q32NB8); Glycerol-3-phosphate acyltransferase 1, mitochondrial (GPAM, Q9HCL2); Glycerol-3-phosphate dehydrogenase [NAD(+)], cytoplasmic (GPD1, P21695); Phosphatidylglycerophosphatase and protein-tyrosine phosphatase 1 (PTPMT1, Q8WUK0); 1-acyl-sn-glycerol-3-phosphate acyltransferase epsilon (AGPAT5, Q9NUQ2)

Metabolites:
Anteisopentadecanoyl-CoA; CDP-DG(18:2(9Z,11Z)/a-15:0); CDP-DG(i-12:0/a-15:0); CL(i-12:0/a-15:0/18:2(9Z,11Z)/a-15:0); Coenzyme A; Cytidine monophosphate; Cytidine triphosphate; Dihydroxyacetone phosphate; Glycerol 3-phosphate; Hydrogen Ion; Isododecanoyl-CoA; LPA(i-12:0/0:0); NAD; NADH; PA(i-12:0/a-15:0); PG(i-12:0/a-15:0); PGP(i-12:0/a-15:0); Phosphate; Pyrophosphate; Water

Summary:
Cardiolipin (CL) is an important component of the inner mitochondrial membrane where it constitutes about 20% of the total lipid composition. It is essential for the optimal function of numerous enzymes that are involved in mitochondrial energy metabolism. (Wikipedia) Cardiolipin biosynthesis occurs mainly in the mitochondria, but there also exists an alternative synthesis route for CDP-diacylglycerol that takes place in the endoplasmic reticulum. This second route may supplement this pathway. All membrane-localized enzymes are coloured dark green in the image. First, dihydroxyacetone phosphate (or glycerone phosphate) from glycolysis is used by the cytosolic enzyme glycerol-3-phosphate dehydrogenase [NAD(+)] to synthesize sn-glycerol 3-phosphate. Second, the mitochondrial outer membrane enzyme glycerol-3-phosphate acyltransferase esterifies an acyl-group to the sn-1 position of sn-glycerol 3-phosphate to form 1-acyl-sn-glycerol 3-phosphate (lysophosphatidic acid or LPA). Third, the enzyme 1-acyl-sn-glycerol-3-phosphate acyltransferase converts LPA into phosphatidic acid (PA or 1,2-diacyl-sn-glycerol 3-phosphate) by esterifying an acyl-group to the sn-2 position of the glycerol backbone. PA is then transferred to the inner mitochondrial membrane to continue cardiolipin synthesis. Fourth, magnesium-dependent phosphatidate cytidylyltransferase catalyzes the conversion of PA into CDP-diacylglycerol. Fifth, CDP-diacylglycerol--glycerol-3-phosphate 3-phosphatidyltransferase synthesizes phosphatidylglycerophosphate (PGP). Sixth, phosphatidylglycerophosphatase and protein-tyrosine phosphatase dephosphorylates PGP to form phosphatidylglycerol (PG). Last, cardiolipin synthase catalyzes the synthesis of cardiolipin by transferring a phosphatidyl group from a second CDP-diacylglycerol to PG. It requires a divalent metal cation cofactor. Newly synthesized cardiolipins undergo remodeling, a process carried out by the enzyme tafazzin. A mutated tafazzin gene disrupts this post-synthetic remodeling and causes Barth syndrome (BTHS), an X-linked human disease (PMID: 16973164). BTHS patients seem to lack acyl specificity and consequently, many potential cardiolipin species can exist (PMID: 16226238).

References:
PMID 16678169, PMID 21173190, PMID 22409430, PMID 18238778, PMID 16460752, PMID 24549054, PMID 7772607, PMID 14702039, PMID 17974005